85/88 kDa calcium-independent phospholipase A2 (gene PLA2G6, UniProt O60733, HMDBP00068, locus 22q13.1); also called CaI-PLA2, GVI PLA2, Group VI phospholipase A2, iPLA2, Intracellular membrane-associated calcium-independent phospholipase A2 beta, Patatin-like phospholipase domain-containing protein 9, iPLA2-beta, PNPLA9 (part 5 of 11)

Organism: Homo sapiens

Associated metabolites:
PC(18:2(9Z,12Z)/20:5(6E,8Z,11Z,14Z,17Z)-OH(5)); PC(18:2(9Z,12Z)/20:5(7Z,9Z,11E,13E,17Z)-3OH(5,6,15)); PC(18:2(9Z,12Z)/22:5(4Z,7Z,10Z,13Z,19Z)-O(16,17)); PC(18:2(9Z,12Z)/22:6(4Z,7Z,10Z,12E,16Z,19Z)-OH(14)); PC(18:2(9Z,12Z)/22:6(4Z,7Z,10Z,13E,15E,19Z)-OH(17)); PC(18:2(9Z,12Z)/22:6(4Z,7Z,11E,13Z,15E,19Z)-2OH(10S,17)); PC(18:2(9Z,12Z)/22:6(4Z,8Z,10Z,13Z,16Z,19Z)-OH(7)); PC(18:2(9Z,12Z)/22:6(5Z,7Z,10Z,13Z,16Z,19Z)-OH(4)); PC(18:2(9Z,12Z)/22:6(5Z,8E,10Z,13Z,15E,19Z)-2OH(7S, 17S)); PC(18:2(9Z,12Z)/5-iso PGF2VI); PC(18:2(9Z,12Z)/6 keto-PGF1alpha); PC(18:2(9Z,12Z)/LTE4); PC(18:2(9Z,12Z)/PGD1); PC(18:2(9Z,12Z)/PGD2); PC(18:2(9Z,12Z)/PGE1); PC(18:2(9Z,12Z)/PGE2); PC(18:2(9Z,12Z)/PGF1alpha); PC(18:2(9Z,12Z)/PGJ2); PC(18:2(9Z,12Z)/TXB2); PC(18:3(10,12,15)-OH(9)/14:0); PC(18:3(10,12,15)-OH(9)/14:1(9Z)); PC(18:3(10,12,15)-OH(9)/15:0); PC(18:3(10,12,15)-OH(9)/16:0); PC(18:3(10,12,15)-OH(9)/16:1(9Z)); PC(18:3(10,12,15)-OH(9)/17:0); PC(18:3(10,12,15)-OH(9)/18:0); PC(18:3(10,12,15)-OH(9)/18:1(11Z)); PC(18:3(10,12,15)-OH(9)/18:1(9Z)); PC(18:3(10,12,15)-OH(9)/18:2(9Z,12Z)); PC(18:3(10,12,15)-OH(9)/18:3(6Z,9Z,12Z)); PC(18:3(10,12,15)-OH(9)/18:3(9Z,12Z,15Z)); PC(18:3(10,12,15)-OH(9)/18:4(6Z,9Z,12Z,15Z)); PC(18:3(10,12,15)-OH(9)/20:0); PC(18:3(10,12,15)-OH(9)/20:1(11Z)); PC(18:3(10,12,15)-OH(9)/20:2(11Z,14Z)); PC(18:3(10,12,15)-OH(9)/20:3(5Z,8Z,11Z)); PC(18:3(10,12,15)-OH(9)/20:3(8Z,11Z,14Z)); PC(18:3(10,12,15)-OH(9)/20:4(5Z,8Z,11Z,14Z)); PC(18:3(10,12,15)-OH(9)/20:4(8Z,11Z,14Z,17Z)); PC(18:3(10,12,15)-OH(9)/20:5(5Z,8Z,11Z,14Z,17Z)); PC(18:3(10,12,15)-OH(9)/22:0); PC(18:3(10,12,15)-OH(9)/22:1(13Z)); PC(18:3(10,12,15)-OH(9)/22:2(13Z,16Z)); PC(18:3(10,12,15)-OH(9)/22:3(10Z,13Z,16Z)); PC(18:3(10,12,15)-OH(9)/22:4(7Z,10Z,13Z,16Z)); PC(18:3(10,12,15)-OH(9)/22:5(4Z,7Z,10Z,13Z,16Z)); PC(18:3(10,12,15)-OH(9)/22:5(7Z,10Z,13Z,16Z,19Z)); PC(18:3(10,12,15)-OH(9)/22:6(4Z,7Z,10Z,13Z,16Z,19Z)); PC(18:3(10,12,15)-OH(9)/24:0); PC(18:3(10,12,15)-OH(9)/24:1(15Z)); PC(18:3(10,12,15)-OH(9)/2:0); PC(18:3(10,12,15)-OH(9)/DiMe(11,3)); PC(18:3(10,12,15)-OH(9)/DiMe(11,5)); PC(18:3(10,12,15)-OH(9)/DiMe(13,5)); PC(18:3(10,12,15)-OH(9)/DiMe(9,3)); PC(18:3(10,12,15)-OH(9)/DiMe(9,5)); PC(18:3(10,12,15)-OH(9)/P-16:0); PC(18:3(10,12,15)-OH(9)/P-18:0); PC(18:3(10,12,15)-OH(9)/P-18:1(11Z)); PC(18:3(10,12,15)-OH(9)/P-18:1(9Z)); PC(18:3(6Z,9Z,12Z)/18:1(12Z)-2OH(9,10)); PC(18:3(6Z,9Z,12Z)/18:1(12Z)-O(9S,10R)); PC(18:3(6Z,9Z,12Z)/18:1(9Z)-O(12,13)); PC(18:3(6Z,9Z,12Z)/18:2(10E,12Z)+=O(9)); PC(18:3(6Z,9Z,12Z)/18:2(9Z,11E)+=O(13)); PC(18:3(6Z,9Z,12Z)/18:3(10,12,15)-OH(9)); PC(18:3(6Z,9Z,12Z)/18:3(9,11,15)-OH(13)); PC(18:3(6Z,9Z,12Z)/20:3(5Z,11Z,14Z)-O(8,9)); PC(18:3(6Z,9Z,12Z)/20:3(5Z,8Z,11Z)-O(14R,15S)); PC(18:3(6Z,9Z,12Z)/20:3(5Z,8Z,14Z)-O(11S,12R)); PC(18:3(6Z,9Z,12Z)/20:3(6,8,11)-OH(5)); PC(18:3(6Z,9Z,12Z)/20:3(8Z,11Z,14Z)-2OH(5,6)); PC(18:3(6Z,9Z,12Z)/20:3(8Z,11Z,14Z)-O(5,6)); PC(18:3(6Z,9Z,12Z)/20:4(5E,8Z,12Z,14Z)-OH(11R)); PC(18:3(6Z,9Z,12Z)/20:4(5Z,7E,11Z,14Z)-OH(9)); PC(18:3(6Z,9Z,12Z)/20:4(5Z,8Z,10E,14Z)-OH(12S)); PC(18:3(6Z,9Z,12Z)/20:4(5Z,8Z,11Z,13E)+=O(15)); PC(18:3(6Z,9Z,12Z)/20:4(5Z,8Z,11Z,13E)-OH(15S)); PC(18:3(6Z,9Z,12Z)/20:4(5Z,8Z,11Z,14Z)-OH(16R)); PC(18:3(6Z,9Z,12Z)/20:4(5Z,8Z,11Z,14Z)-OH(17)); PC(18:3(6Z,9Z,12Z)/20:4(5Z,8Z,11Z,14Z)-OH(18R)); PC(18:3(6Z,9Z,12Z)/20:4(5Z,8Z,11Z,14Z)-OH(19S)); PC(18:3(6Z,9Z,12Z)/20:4(5Z,8Z,11Z,14Z)-OH(20)); PC(18:3(6Z,9Z,12Z)/20:4(6E,8Z,11Z,13E)-2OH(5S,15S)); PC(18:3(6Z,9Z,12Z)/20:4(6E,8Z,11Z,14Z)+=O(5)); PC(18:3(6Z,9Z,12Z)/20:4(6E,8Z,11Z,14Z)-OH(5S)); PC(18:3(6Z,9Z,12Z)/20:4(6Z,8E,10E,14Z)-2OH(5S,12R)); PC(18:3(6Z,9Z,12Z)/20:4(7E,9E,11Z,13E)-3OH(5S,6R,15S)); PC(18:3(6Z,9Z,12Z)/20:4(8Z,11Z,14Z,17Z)-2OH(5S,6R)); PC(18:3(6Z,9Z,12Z)/20:5(5Z,8Z,10E,14Z,17Z)-OH(12)); PC(18:3(6Z,9Z,12Z)/20:5(5Z,8Z,11Z,14Z,16E)-OH(18)); PC(18:3(6Z,9Z,12Z)/20:5(5Z,8Z,11Z,14Z,16E)-OH(18R)); PC(18:3(6Z,9Z,12Z)/20:5(6E,8Z,11Z,14Z,17Z)-OH(5)); PC(18:3(6Z,9Z,12Z)/20:5(7Z,9Z,11E,13E,17Z)-3OH(5,6,15)); PC(18:3(6Z,9Z,12Z)/22:5(4Z,7Z,10Z,13Z,19Z)-O(16,17)); PC(18:3(6Z,9Z,12Z)/22:6(4Z,7Z,10Z,12E,16Z,19Z)-OH(14)); PC(18:3(6Z,9Z,12Z)/22:6(4Z,7Z,10Z,13E,15E,19Z)-OH(17)); PC(18:3(6Z,9Z,12Z)/22:6(4Z,7Z,11E,13Z,15E,19Z)-2OH(10S,17)); PC(18:3(6Z,9Z,12Z)/22:6(4Z,8Z,10Z,13Z,16Z,19Z)-OH(7)); PC(18:3(6Z,9Z,12Z)/22:6(5Z,7Z,10Z,13Z,16Z,19Z)-OH(4)); PC(18:3(6Z,9Z,12Z)/22:6(5Z,8E,10Z,13Z,15E,19Z)-2OH(7S, 17S)); PC(18:3(6Z,9Z,12Z)/5-iso PGF2VI); PC(18:3(6Z,9Z,12Z)/6 keto-PGF1alpha); PC(18:3(6Z,9Z,12Z)/LTE4); PC(18:3(6Z,9Z,12Z)/PGD1); PC(18:3(6Z,9Z,12Z)/PGD2); PC(18:3(6Z,9Z,12Z)/PGE1); PC(18:3(6Z,9Z,12Z)/PGE2); PC(18:3(6Z,9Z,12Z)/PGF1alpha); PC(18:3(6Z,9Z,12Z)/PGF2alpha); PC(18:3(6Z,9Z,12Z)/PGJ2); PC(18:3(6Z,9Z,12Z)/TXB2); PC(18:3(9,11,15)-OH(13)/14:0); PC(18:3(9,11,15)-OH(13)/14:1(9Z)); PC(18:3(9,11,15)-OH(13)/15:0); PC(18:3(9,11,15)-OH(13)/16:0); PC(18:3(9,11,15)-OH(13)/16:1(9Z)); PC(18:3(9,11,15)-OH(13)/17:0); PC(18:3(9,11,15)-OH(13)/18:0); PC(18:3(9,11,15)-OH(13)/18:1(11Z)); PC(18:3(9,11,15)-OH(13)/18:1(9Z)); PC(18:3(9,11,15)-OH(13)/18:2(9Z,12Z)); PC(18:3(9,11,15)-OH(13)/18:3(6Z,9Z,12Z)); PC(18:3(9,11,15)-OH(13)/18:3(9Z,12Z,15Z)); PC(18:3(9,11,15)-OH(13)/18:4(6Z,9Z,12Z,15Z)); PC(18:3(9,11,15)-OH(13)/20:0); PC(18:3(9,11,15)-OH(13)/20:1(11Z)); PC(18:3(9,11,15)-OH(13)/20:2(11Z,14Z)); PC(18:3(9,11,15)-OH(13)/20:3(5Z,8Z,11Z)); PC(18:3(9,11,15)-OH(13)/20:3(8Z,11Z,14Z)); PC(18:3(9,11,15)-OH(13)/20:4(5Z,8Z,11Z,14Z)); PC(18:3(9,11,15)-OH(13)/20:4(8Z,11Z,14Z,17Z)); PC(18:3(9,11,15)-OH(13)/20:5(5Z,8Z,11Z,14Z,17Z)); PC(18:3(9,11,15)-OH(13)/22:0); PC(18:3(9,11,15)-OH(13)/22:1(13Z)); PC(18:3(9,11,15)-OH(13)/22:2(13Z,16Z)); PC(18:3(9,11,15)-OH(13)/22:3(10Z,13Z,16Z)); PC(18:3(9,11,15)-OH(13)/22:4(7Z,10Z,13Z,16Z)); PC(18:3(9,11,15)-OH(13)/22:5(4Z,7Z,10Z,13Z,16Z)); PC(18:3(9,11,15)-OH(13)/22:5(7Z,10Z,13Z,16Z,19Z)); PC(18:3(9,11,15)-OH(13)/22:6(4Z,7Z,10Z,13Z,16Z,19Z)); PC(18:3(9,11,15)-OH(13)/24:0); PC(18:3(9,11,15)-OH(13)/24:1(15Z)); PC(18:3(9,11,15)-OH(13)/2:0); PC(18:3(9,11,15)-OH(13)/DiMe(11,3)); PC(18:3(9,11,15)-OH(13)/DiMe(11,5)); PC(18:3(9,11,15)-OH(13)/DiMe(13,5)); PC(18:3(9,11,15)-OH(13)/DiMe(9,3)); PC(18:3(9,11,15)-OH(13)/DiMe(9,5)); PC(18:3(9,11,15)-OH(13)/P-16:0); PC(18:3(9,11,15)-OH(13)/P-18:0); PC(18:3(9,11,15)-OH(13)/P-18:1(11Z)); PC(18:3(9,11,15)-OH(13)/P-18:1(9Z)); PC(18:3(9Z,12Z,15Z)/18:1(12Z)-2OH(9,10)); PC(18:3(9Z,12Z,15Z)/18:1(12Z)-O(9S,10R)); PC(18:3(9Z,12Z,15Z)/18:1(9Z)-O(12,13)); PC(18:3(9Z,12Z,15Z)/18:2(10E,12Z)+=O(9)); PC(18:3(9Z,12Z,15Z)/18:2(9Z,11E)+=O(13)); PC(18:3(9Z,12Z,15Z)/18:3(10,12,15)-OH(9)); PC(18:3(9Z,12Z,15Z)/18:3(9,11,15)-OH(13)); PC(18:3(9Z,12Z,15Z)/19:0); PC(18:3(9Z,12Z,15Z)/19:1(9Z)); PC(18:3(9Z,12Z,15Z)/20:3(5Z,11Z,14Z)-O(8,9)); PC(18:3(9Z,12Z,15Z)/20:3(5Z,8Z,11Z)-O(14R,15S)); PC(18:3(9Z,12Z,15Z)/20:3(5Z,8Z,14Z)-O(11S,12R)); PC(18:3(9Z,12Z,15Z)/20:3(6,8,11)-OH(5)); PC(18:3(9Z,12Z,15Z)/20:3(8Z,11Z,14Z)-2OH(5,6)); PC(18:3(9Z,12Z,15Z)/20:3(8Z,11Z,14Z)-O(5,6)); PC(18:3(9Z,12Z,15Z)/20:4(5E,8Z,12Z,14Z)-OH(11R)); PC(18:3(9Z,12Z,15Z)/20:4(5Z,7E,11Z,14Z)-OH(9)); PC(18:3(9Z,12Z,15Z)/20:4(5Z,8Z,10E,14Z)-OH(12S)); PC(18:3(9Z,12Z,15Z)/20:4(5Z,8Z,11Z,13E)+=O(15)); PC(18:3(9Z,12Z,15Z)/20:4(5Z,8Z,11Z,13E)-OH(15S)); PC(18:3(9Z,12Z,15Z)/20:4(5Z,8Z,11Z,14Z)-OH(16R)); PC(18:3(9Z,12Z,15Z)/20:4(5Z,8Z,11Z,14Z)-OH(17)); PC(18:3(9Z,12Z,15Z)/20:4(5Z,8Z,11Z,14Z)-OH(18R)); PC(18:3(9Z,12Z,15Z)/20:4(5Z,8Z,11Z,14Z)-OH(19S)); PC(18:3(9Z,12Z,15Z)/20:4(5Z,8Z,11Z,14Z)-OH(20)); PC(18:3(9Z,12Z,15Z)/20:4(6E,8Z,11Z,13E)-2OH(5S,15S)); PC(18:3(9Z,12Z,15Z)/20:4(6E,8Z,11Z,14Z)+=O(5)); PC(18:3(9Z,12Z,15Z)/20:4(6E,8Z,11Z,14Z)-OH(5S)); PC(18:3(9Z,12Z,15Z)/20:4(6Z,8E,10E,14Z)-2OH(5S,12R)); PC(18:3(9Z,12Z,15Z)/20:4(7E,9E,11Z,13E)-3OH(5S,6R,15S)); PC(18:3(9Z,12Z,15Z)/20:4(8Z,11Z,14Z,17Z)-2OH(5S,6R)); PC(18:3(9Z,12Z,15Z)/20:5(5Z,8Z,10E,14Z,17Z)-OH(12)); PC(18:3(9Z,12Z,15Z)/20:5(5Z,8Z,11Z,14Z,16E)-OH(18)); PC(18:3(9Z,12Z,15Z)/20:5(5Z,8Z,11Z,14Z,16E)-OH(18R)); PC(18:3(9Z,12Z,15Z)/20:5(6E,8Z,11Z,14Z,17Z)-OH(5)); PC(18:3(9Z,12Z,15Z)/20:5(7Z,9Z,11E,13E,17Z)-3OH(5,6,15)); PC(18:3(9Z,12Z,15Z)/22:5(4Z,7Z,10Z,13Z,19Z)-O(16,17)); PC(18:3(9Z,12Z,15Z)/22:6(4Z,7Z,10Z,12E,16Z,19Z)-OH(14)); PC(18:3(9Z,12Z,15Z)/22:6(4Z,7Z,10Z,13E,15E,19Z)-OH(17)); PC(18:3(9Z,12Z,15Z)/22:6(4Z,7Z,11E,13Z,15E,19Z)-2OH(10S,17)); PC(18:3(9Z,12Z,15Z)/22:6(4Z,8Z,10Z,13Z,16Z,19Z)-OH(7)); PC(18:3(9Z,12Z,15Z)/22:6(5Z,7Z,10Z,13Z,16Z,19Z)-OH(4)); PC(18:3(9Z,12Z,15Z)/22:6(5Z,8E,10Z,13Z,15E,19Z)-2OH(7S, 17S)); PC(18:3(9Z,12Z,15Z)/5-iso PGF2VI); PC(18:3(9Z,12Z,15Z)/6 keto-PGF1alpha); PC(18:3(9Z,12Z,15Z)/LTE4); PC(18:3(9Z,12Z,15Z)/PGD1); PC(18:3(9Z,12Z,15Z)/PGD2); PC(18:3(9Z,12Z,15Z)/PGE1); PC(18:3(9Z,12Z,15Z)/PGE2); PC(18:3(9Z,12Z,15Z)/PGF1alpha); PC(18:3(9Z,12Z,15Z)/PGF2alpha); PC(18:3(9Z,12Z,15Z)/PGJ2); PC(18:3(9Z,12Z,15Z)/TXB2); PC(18:4(6Z,9Z,12Z,15Z)/18:1(12Z)-2OH(9,10)); PC(18:4(6Z,9Z,12Z,15Z)/18:1(12Z)-O(9S,10R)); PC(18:4(6Z,9Z,12Z,15Z)/18:1(9Z)-O(12,13)); PC(18:4(6Z,9Z,12Z,15Z)/18:2(10E,12Z)+=O(9)); PC(18:4(6Z,9Z,12Z,15Z)/18:2(9Z,11E)+=O(13)); PC(18:4(6Z,9Z,12Z,15Z)/18:3(10,12,15)-OH(9)); PC(18:4(6Z,9Z,12Z,15Z)/18:3(9,11,15)-OH(13)); PC(18:4(6Z,9Z,12Z,15Z)/20:3(5Z,11Z,14Z)-O(8,9)); PC(18:4(6Z,9Z,12Z,15Z)/20:3(5Z,8Z,11Z)-O(14R,15S)); PC(18:4(6Z,9Z,12Z,15Z)/20:3(5Z,8Z,14Z)-O(11S,12R)); PC(18:4(6Z,9Z,12Z,15Z)/20:3(6,8,11)-OH(5)); PC(18:4(6Z,9Z,12Z,15Z)/20:3(8Z,11Z,14Z)-2OH(5,6)); PC(18:4(6Z,9Z,12Z,15Z)/20:3(8Z,11Z,14Z)-O(5,6)); PC(18:4(6Z,9Z,12Z,15Z)/20:4(5E,8Z,12Z,14Z)-OH(11R)); PC(18:4(6Z,9Z,12Z,15Z)/20:4(5Z,7E,11Z,14Z)-OH(9)); PC(18:4(6Z,9Z,12Z,15Z)/20:4(5Z,8Z,10E,14Z)-OH(12S)); PC(18:4(6Z,9Z,12Z,15Z)/20:4(5Z,8Z,11Z,13E)+=O(15)); PC(18:4(6Z,9Z,12Z,15Z)/20:4(5Z,8Z,11Z,13E)-OH(15S)); PC(18:4(6Z,9Z,12Z,15Z)/20:4(5Z,8Z,11Z,14Z)-OH(16R)); PC(18:4(6Z,9Z,12Z,15Z)/20:4(5Z,8Z,11Z,14Z)-OH(17)); PC(18:4(6Z,9Z,12Z,15Z)/20:4(5Z,8Z,11Z,14Z)-OH(18R)); PC(18:4(6Z,9Z,12Z,15Z)/20:4(5Z,8Z,11Z,14Z)-OH(19S)); PC(18:4(6Z,9Z,12Z,15Z)/20:4(5Z,8Z,11Z,14Z)-OH(20)); PC(18:4(6Z,9Z,12Z,15Z)/20:4(6E,8Z,11Z,13E)-2OH(5S,15S)); PC(18:4(6Z,9Z,12Z,15Z)/20:4(6E,8Z,11Z,14Z)+=O(5)); PC(18:4(6Z,9Z,12Z,15Z)/20:4(6E,8Z,11Z,14Z)-OH(5S)); PC(18:4(6Z,9Z,12Z,15Z)/20:4(6Z,8E,10E,14Z)-2OH(5S,12R)); PC(18:4(6Z,9Z,12Z,15Z)/20:4(7E,9E,11Z,13E)-3OH(5S,6R,15S)); PC(18:4(6Z,9Z,12Z,15Z)/20:4(8Z,11Z,14Z,17Z)-2OH(5S,6R)); PC(18:4(6Z,9Z,12Z,15Z)/20:5(5Z,8Z,10E,14Z,17Z)-OH(12)); PC(18:4(6Z,9Z,12Z,15Z)/20:5(5Z,8Z,11Z,14Z,16E)-OH(18)); PC(18:4(6Z,9Z,12Z,15Z)/20:5(5Z,8Z,11Z,14Z,16E)-OH(18R)); PC(18:4(6Z,9Z,12Z,15Z)/20:5(6E,8Z,11Z,14Z,17Z)-OH(5)); PC(18:4(6Z,9Z,12Z,15Z)/20:5(7Z,9Z,11E,13E,17Z)-3OH(5,6,15)); PC(18:4(6Z,9Z,12Z,15Z)/22:5(4Z,7Z,10Z,13Z,19Z)-O(16,17)); PC(18:4(6Z,9Z,12Z,15Z)/22:6(4Z,7Z,10Z,12E,16Z,19Z)-OH(14)); PC(18:4(6Z,9Z,12Z,15Z)/22:6(4Z,7Z,10Z,13E,15E,19Z)-OH(17)); PC(18:4(6Z,9Z,12Z,15Z)/22:6(4Z,7Z,11E,13Z,15E,19Z)-2OH(10S,17)); PC(18:4(6Z,9Z,12Z,15Z)/22:6(4Z,8Z,10Z,13Z,16Z,19Z)-OH(7)); PC(18:4(6Z,9Z,12Z,15Z)/22:6(5Z,7Z,10Z,13Z,16Z,19Z)-OH(4)); PC(18:4(6Z,9Z,12Z,15Z)/22:6(5Z,8E,10Z,13Z,15E,19Z)-2OH(7S, 17S)); PC(18:4(6Z,9Z,12Z,15Z)/5-iso PGF2VI); PC(18:4(6Z,9Z,12Z,15Z)/6 keto-PGF1alpha); PC(18:4(6Z,9Z,12Z,15Z)/LTE4); PC(18:4(6Z,9Z,12Z,15Z)/PGD1); PC(18:4(6Z,9Z,12Z,15Z)/PGD2); PC(18:4(6Z,9Z,12Z,15Z)/PGE1); PC(18:4(6Z,9Z,12Z,15Z)/PGE2); PC(18:4(6Z,9Z,12Z,15Z)/PGF1alpha); PC(18:4(6Z,9Z,12Z,15Z)/PGF2alpha); PC(18:4(6Z,9Z,12Z,15Z)/PGJ2); PC(18:4(6Z,9Z,12Z,15Z)/TXB2); PC(20:0/18:1(12Z)-2OH(9,10)); PC(20:0/18:1(12Z)-O(9S,10R)); PC(20:0/18:1(9Z)-O(12,13)); PC(20:0/18:2(10E,12Z)+=O(9)); PC(20:0/18:2(9Z,11E)+=O(13)); PC(20:0/18:3(10,12,15)-OH(9)); PC(20:0/18:3(9,11,15)-OH(13)); PC(20:0/20:3(5Z,11Z,14Z)-O(8,9)); PC(20:0/20:3(5Z,8Z,11Z)-O(14R,15S)); PC(20:0/20:3(5Z,8Z,14Z)-O(11S,12R)); PC(20:0/20:3(6,8,11)-OH(5)); PC(20:0/20:3(8Z,11Z,14Z)-2OH(5,6)); PC(20:0/20:3(8Z,11Z,14Z)-O(5,6)); PC(20:0/20:4(5E,8Z,12Z,14Z)-OH(11R)); PC(20:0/20:4(5Z,7E,11Z,14Z)-OH(9)); PC(20:0/20:4(5Z,8Z,10E,14Z)-OH(12S)); PC(20:0/20:4(5Z,8Z,11Z,13E)+=O(15)); PC(20:0/20:4(5Z,8Z,11Z,13E)-OH(15S)); PC(20:0/20:4(5Z,8Z,11Z,14Z)-OH(16R)); PC(20:0/20:4(5Z,8Z,11Z,14Z)-OH(17)); PC(20:0/20:4(5Z,8Z,11Z,14Z)-OH(18R)); PC(20:0/20:4(5Z,8Z,11Z,14Z)-OH(19S)); PC(20:0/20:4(5Z,8Z,11Z,14Z)-OH(20)); PC(20:0/20:4(6E,8Z,11Z,13E)-2OH(5S,15S)); PC(20:0/20:4(6E,8Z,11Z,14Z)+=O(5)); PC(20:0/20:4(6E,8Z,11Z,14Z)-OH(5S)); PC(20:0/20:4(6Z,8E,10E,14Z)-2OH(5S,12R)); PC(20:0/20:4(7E,9E,11Z,13E)-3OH(5S,6R,15S)); PC(20:0/20:4(8Z,11Z,14Z,17Z)-2OH(5S,6R)); PC(20:0/20:5(5Z,8Z,10E,14Z,17Z)-OH(12)); PC(20:0/20:5(5Z,8Z,11Z,14Z,16E)-OH(18)); PC(20:0/20:5(5Z,8Z,11Z,14Z,16E)-OH(18R)); PC(20:0/20:5(6E,8Z,11Z,14Z,17Z)-OH(5)); PC(20:0/20:5(7Z,9Z,11E,13E,17Z)-3OH(5,6,15)); PC(20:0/22:5(4Z,7Z,10Z,13Z,19Z)-O(16,17)); PC(20:0/22:6(4Z,7Z,10Z,12E,16Z,19Z)-OH(14)); PC(20:0/22:6(4Z,7Z,10Z,13E,15E,19Z)-OH(17)); PC(20:0/22:6(4Z,7Z,11E,13Z,15E,19Z)-2OH(10S,17)); PC(20:0/22:6(4Z,8Z,10Z,13Z,16Z,19Z)-OH(7)); PC(20:0/22:6(5Z,7Z,10Z,13Z,16Z,19Z)-OH(4)); PC(20:0/22:6(5Z,8E,10Z,13Z,15E,19Z)-2OH(7S, 17S)); PC(20:0/5-iso PGF2VI); PC(20:0/6 keto-PGF1alpha); PC(20:0/LTE4); PC(20:0/PGD1); PC(20:0/PGD2); PC(20:0/PGE1); PC(20:0/PGE2); PC(20:0/PGF1alpha); PC(20:0/PGF2alpha); PC(20:0/PGJ2); PC(20:0/TXB2); PC(20:1(11Z)/18:1(12Z)-2OH(9,10)); PC(20:1(11Z)/18:1(12Z)-O(9S,10R)); PC(20:1(11Z)/18:1(9Z)-O(12,13)); PC(20:1(11Z)/18:2(10E,12Z)+=O(9)); PC(20:1(11Z)/18:2(9Z,11E)+=O(13)); PC(20:1(11Z)/18:3(10,12,15)-OH(9)); PC(20:1(11Z)/18:3(9,11,15)-OH(13)); PC(20:1(11Z)/20:3(5Z,11Z,14Z)-O(8,9)); PC(20:1(11Z)/20:3(5Z,8Z,11Z)-O(14R,15S)); PC(20:1(11Z)/20:3(5Z,8Z,14Z)-O(11S,12R)); PC(20:1(11Z)/20:3(6,8,11)-OH(5)); PC(20:1(11Z)/20:3(8Z,11Z,14Z)-2OH(5,6)); PC(20:1(11Z)/20:3(8Z,11Z,14Z)-O(5,6)); PC(20:1(11Z)/20:4(5E,8Z,12Z,14Z)-OH(11R)); PC(20:1(11Z)/20:4(5Z,7E,11Z,14Z)-OH(9)); PC(20:1(11Z)/20:4(5Z,8Z,10E,14Z)-OH(12S)); PC(20:1(11Z)/20:4(5Z,8Z,11Z,13E)+=O(15)); PC(20:1(11Z)/20:4(5Z,8Z,11Z,13E)-OH(15S)); PC(20:1(11Z)/20:4(5Z,8Z,11Z,14Z)-OH(16R)); PC(20:1(11Z)/20:4(5Z,8Z,11Z,14Z)-OH(17)); PC(20:1(11Z)/20:4(5Z,8Z,11Z,14Z)-OH(18R)); PC(20:1(11Z)/20:4(5Z,8Z,11Z,14Z)-OH(19S)); PC(20:1(11Z)/20:4(5Z,8Z,11Z,14Z)-OH(20)); PC(20:1(11Z)/20:4(6E,8Z,11Z,13E)-2OH(5S,15S)); PC(20:1(11Z)/20:4(6E,8Z,11Z,14Z)+=O(5)); PC(20:1(11Z)/20:4(6E,8Z,11Z,14Z)-OH(5S)); PC(20:1(11Z)/20:4(6Z,8E,10E,14Z)-2OH(5S,12R)); PC(20:1(11Z)/20:4(7E,9E,11Z,13E)-3OH(5S,6R,15S)); PC(20:1(11Z)/20:4(8Z,11Z,14Z,17Z)-2OH(5S,6R)); PC(20:1(11Z)/20:5(5Z,8Z,10E,14Z,17Z)-OH(12)); PC(20:1(11Z)/20:5(5Z,8Z,11Z,14Z,16E)-OH(18)); PC(20:1(11Z)/20:5(5Z,8Z,11Z,14Z,16E)-OH(18R)); PC(20:1(11Z)/20:5(6E,8Z,11Z,14Z,17Z)-OH(5)); PC(20:1(11Z)/20:5(7Z,9Z,11E,13E,17Z)-3OH(5,6,15)); PC(20:1(11Z)/22:5(4Z,7Z,10Z,13Z,19Z)-O(16,17)); PC(20:1(11Z)/22:6(4Z,7Z,10Z,12E,16Z,19Z)-OH(14)); PC(20:1(11Z)/22:6(4Z,7Z,10Z,13E,15E,19Z)-OH(17)); PC(20:1(11Z)/22:6(4Z,7Z,11E,13Z,15E,19Z)-2OH(10S,17)); PC(20:1(11Z)/22:6(4Z,8Z,10Z,13Z,16Z,19Z)-OH(7)); PC(20:1(11Z)/22:6(5Z,7Z,10Z,13Z,16Z,19Z)-OH(4)); PC(20:1(11Z)/22:6(5Z,8E,10Z,13Z,15E,19Z)-2OH(7S, 17S)); PC(20:1(11Z)/5-iso PGF2VI); PC(20:1(11Z)/6 keto-PGF1alpha); PC(20:1(11Z)/LTE4); PC(20:1(11Z)/PGD1); PC(20:1(11Z)/PGD2); PC(20:1(11Z)/PGE1); PC(20:1(11Z)/PGE2); PC(20:1(11Z)/PGF1alpha); PC(20:1(11Z)/PGF2alpha); PC(20:1(11Z)/PGJ2); PC(20:1(11Z)/TXB2); PC(20:2(11Z,14Z)/18:1(12Z)-2OH(9,10)); PC(20:2(11Z,14Z)/18:1(12Z)-O(9S,10R)); PC(20:2(11Z,14Z)/18:1(9Z)-O(12,13)); PC(20:2(11Z,14Z)/18:2(10E,12Z)+=O(9)); PC(20:2(11Z,14Z)/18:2(9Z,11E)+=O(13)); PC(20:2(11Z,14Z)/18:3(10,12,15)-OH(9)); PC(20:2(11Z,14Z)/18:3(9,11,15)-OH(13)); PC(20:2(11Z,14Z)/20:3(5Z,11Z,14Z)-O(8,9)); PC(20:2(11Z,14Z)/20:3(5Z,8Z,11Z)-O(14R,15S)); PC(20:2(11Z,14Z)/20:3(5Z,8Z,14Z)-O(11S,12R)); PC(20:2(11Z,14Z)/20:3(6,8,11)-OH(5)); PC(20:2(11Z,14Z)/20:3(8Z,11Z,14Z)-2OH(5,6)); PC(20:2(11Z,14Z)/20:3(8Z,11Z,14Z)-O(5,6)); PC(20:2(11Z,14Z)/20:4(5E,8Z,12Z,14Z)-OH(11R)); PC(20:2(11Z,14Z)/20:4(5Z,7E,11Z,14Z)-OH(9)); PC(20:2(11Z,14Z)/20:4(5Z,8Z,10E,14Z)-OH(12S)); PC(20:2(11Z,14Z)/20:4(5Z,8Z,11Z,13E)+=O(15)); PC(20:2(11Z,14Z)/20:4(5Z,8Z,11Z,13E)-OH(15S)); PC(20:2(11Z,14Z)/20:4(5Z,8Z,11Z,14Z)-OH(16R)); PC(20:2(11Z,14Z)/20:4(5Z,8Z,11Z,14Z)-OH(17)); PC(20:2(11Z,14Z)/20:4(5Z,8Z,11Z,14Z)-OH(18R)); PC(20:2(11Z,14Z)/20:4(5Z,8Z,11Z,14Z)-OH(19S)); PC(20:2(11Z,14Z)/20:4(5Z,8Z,11Z,14Z)-OH(20)); PC(20:2(11Z,14Z)/20:4(6E,8Z,11Z,13E)-2OH(5S,15S)); PC(20:2(11Z,14Z)/20:4(6E,8Z,11Z,14Z)+=O(5)); PC(20:2(11Z,14Z)/20:4(6E,8Z,11Z,14Z)-OH(5S)); PC(20:2(11Z,14Z)/20:4(6Z,8E,10E,14Z)-2OH(5S,12R)); PC(20:2(11Z,14Z)/20:4(7E,9E,11Z,13E)-3OH(5S,6R,15S)); PC(20:2(11Z,14Z)/20:4(8Z,11Z,14Z,17Z)-2OH(5S,6R)); PC(20:2(11Z,14Z)/20:5(5Z,8Z,10E,14Z,17Z)-OH(12)); PC(20:2(11Z,14Z)/20:5(5Z,8Z,11Z,14Z,16E)-OH(18)); PC(20:2(11Z,14Z)/20:5(5Z,8Z,11Z,14Z,16E)-OH(18R)); PC(20:2(11Z,14Z)/20:5(6E,8Z,11Z,14Z,17Z)-OH(5)); PC(20:2(11Z,14Z)/20:5(7Z,9Z,11E,13E,17Z)-3OH(5,6,15)); PC(20:2(11Z,14Z)/22:5(4Z,7Z,10Z,13Z,19Z)-O(16,17)); PC(20:2(11Z,14Z)/22:6(4Z,7Z,10Z,12E,16Z,19Z)-OH(14)); PC(20:2(11Z,14Z)/22:6(4Z,7Z,10Z,13E,15E,19Z)-OH(17)); PC(20:2(11Z,14Z)/22:6(4Z,7Z,11E,13Z,15E,19Z)-2OH(10S,17)); PC(20:2(11Z,14Z)/22:6(4Z,8Z,10Z,13Z,16Z,19Z)-OH(7)); PC(20:2(11Z,14Z)/22:6(5Z,7Z,10Z,13Z,16Z,19Z)-OH(4)); PC(20:2(11Z,14Z)/22:6(5Z,8E,10Z,13Z,15E,19Z)-2OH(7S, 17S)); PC(20:2(11Z,14Z)/5-iso PGF2VI); PC(20:2(11Z,14Z)/6 keto-PGF1alpha); PC(20:2(11Z,14Z)/LTE4); PC(20:2(11Z,14Z)/PGD1); PC(20:2(11Z,14Z)/PGD2); PC(20:2(11Z,14Z)/PGE1); PC(20:2(11Z,14Z)/PGE2); PC(20:2(11Z,14Z)/PGF1alpha); PC(20:2(11Z,14Z)/PGF2alpha); PC(20:2(11Z,14Z)/PGJ2); PC(20:2(11Z,14Z)/TXB2); PC(20:3(5Z,11Z,14Z)-O(8,9)/14:0); PC(20:3(5Z,11Z,14Z)-O(8,9)/14:1(9Z)); PC(20:3(5Z,11Z,14Z)-O(8,9)/15:0); PC(20:3(5Z,11Z,14Z)-O(8,9)/16:0); PC(20:3(5Z,11Z,14Z)-O(8,9)/16:1(9Z)); PC(20:3(5Z,11Z,14Z)-O(8,9)/17:0); PC(20:3(5Z,11Z,14Z)-O(8,9)/18:0); PC(20:3(5Z,11Z,14Z)-O(8,9)/18:1(11Z)); PC(20:3(5Z,11Z,14Z)-O(8,9)/18:1(9Z)); PC(20:3(5Z,11Z,14Z)-O(8,9)/18:2(9Z,12Z)); PC(20:3(5Z,11Z,14Z)-O(8,9)/18:3(6Z,9Z,12Z)); PC(20:3(5Z,11Z,14Z)-O(8,9)/18:3(9Z,12Z,15Z)); PC(20:3(5Z,11Z,14Z)-O(8,9)/18:4(6Z,9Z,12Z,15Z)); PC(20:3(5Z,11Z,14Z)-O(8,9)/20:0); PC(20:3(5Z,11Z,14Z)-O(8,9)/20:1(11Z)); PC(20:3(5Z,11Z,14Z)-O(8,9)/20:2(11Z,14Z)); PC(20:3(5Z,11Z,14Z)-O(8,9)/20:3(8Z,11Z,14Z)); PC(20:3(5Z,11Z,14Z)-O(8,9)/20:4(5Z,8Z,11Z,14Z)); PC(20:3(5Z,11Z,14Z)-O(8,9)/20:4(8Z,11Z,14Z,17Z)); PC(20:3(5Z,11Z,14Z)-O(8,9)/20:5(5Z,8Z,11Z,14Z,17Z)); PC(20:3(5Z,11Z,14Z)-O(8,9)/22:0); PC(20:3(5Z,11Z,14Z)-O(8,9)/22:1(13Z)); PC(20:3(5Z,11Z,14Z)-O(8,9)/22:2(13Z,16Z)); PC(20:3(5Z,11Z,14Z)-O(8,9)/22:3(10Z,13Z,16Z)); PC(20:3(5Z,11Z,14Z)-O(8,9)/22:4(7Z,10Z,13Z,16Z)); PC(20:3(5Z,11Z,14Z)-O(8,9)/22:5(4Z,7Z,10Z,13Z,16Z)); PC(20:3(5Z,11Z,14Z)-O(8,9)/22:5(7Z,10Z,13Z,16Z,19Z)); PC(20:3(5Z,11Z,14Z)-O(8,9)/22:6(4Z,7Z,10Z,13Z,16Z,19Z)); PC(20:3(5Z,11Z,14Z)-O(8,9)/24:0); PC(20:3(5Z,11Z,14Z)-O(8,9)/24:1(15Z)); PC(20:3(5Z,11Z,14Z)-O(8,9)/2:0); PC(20:3(5Z,11Z,14Z)-O(8,9)/DiMe(11,3)); PC(20:3(5Z,11Z,14Z)-O(8,9)/DiMe(11,5)); PC(20:3(5Z,11Z,14Z)-O(8,9)/DiMe(13,5)); PC(20:3(5Z,11Z,14Z)-O(8,9)/DiMe(9,3)); PC(20:3(5Z,11Z,14Z)-O(8,9)/DiMe(9,5)); PC(20:3(5Z,11Z,14Z)-O(8,9)/P-16:0); PC(20:3(5Z,11Z,14Z)-O(8,9)/P-18:0); PC(20:3(5Z,11Z,14Z)-O(8,9)/P-18:1(11Z)); PC(20:3(5Z,11Z,14Z)-O(8,9)/P-18:1(9Z)); PC(20:3(5Z,8Z,11Z)-O(14R,15S)/14:0); PC(20:3(5Z,8Z,11Z)-O(14R,15S)/14:1(9Z)); PC(20:3(5Z,8Z,11Z)-O(14R,15S)/15:0); PC(20:3(5Z,8Z,11Z)-O(14R,15S)/16:0); PC(20:3(5Z,8Z,11Z)-O(14R,15S)/16:1(9Z)); PC(20:3(5Z,8Z,11Z)-O(14R,15S)/17:0); PC(20:3(5Z,8Z,11Z)-O(14R,15S)/18:0); PC(20:3(5Z,8Z,11Z)-O(14R,15S)/18:1(11Z)); PC(20:3(5Z,8Z,11Z)-O(14R,15S)/18:1(9Z)); PC(20:3(5Z,8Z,11Z)-O(14R,15S)/18:2(9Z,12Z)); PC(20:3(5Z,8Z,11Z)-O(14R,15S)/18:3(6Z,9Z,12Z)); PC(20:3(5Z,8Z,11Z)-O(14R,15S)/18:3(9Z,12Z,15Z)); PC(20:3(5Z,8Z,11Z)-O(14R,15S)/18:4(6Z,9Z,12Z,15Z)); PC(20:3(5Z,8Z,11Z)-O(14R,15S)/20:0); PC(20:3(5Z,8Z,11Z)-O(14R,15S)/20:1(11Z)); PC(20:3(5Z,8Z,11Z)-O(14R,15S)/20:2(11Z,14Z)); PC(20:3(5Z,8Z,11Z)-O(14R,15S)/20:3(5Z,8Z,11Z)); PC(20:3(5Z,8Z,11Z)-O(14R,15S)/20:3(8Z,11Z,14Z)); PC(20:3(5Z,8Z,11Z)-O(14R,15S)/20:4(5Z,8Z,11Z,14Z)); PC(20:3(5Z,8Z,11Z)-O(14R,15S)/20:4(8Z,11Z,14Z,17Z)); PC(20:3(5Z,8Z,11Z)-O(14R,15S)/20:5(5Z,8Z,11Z,14Z,17Z)); PC(20:3(5Z,8Z,11Z)-O(14R,15S)/22:0); PC(20:3(5Z,8Z,11Z)-O(14R,15S)/22:1(13Z)); PC(20:3(5Z,8Z,11Z)-O(14R,15S)/22:2(13Z,16Z)); PC(20:3(5Z,8Z,11Z)-O(14R,15S)/22:3(10Z,13Z,16Z)); PC(20:3(5Z,8Z,11Z)-O(14R,15S)/22:4(7Z,10Z,13Z,16Z)); PC(20:3(5Z,8Z,11Z)-O(14R,15S)/22:5(4Z,7Z,10Z,13Z,16Z)); PC(20:3(5Z,8Z,11Z)-O(14R,15S)/22:5(7Z,10Z,13Z,16Z,19Z)); PC(20:3(5Z,8Z,11Z)-O(14R,15S)/22:6(4Z,7Z,10Z,13Z,16Z,19Z)); PC(20:3(5Z,8Z,11Z)-O(14R,15S)/24:0); PC(20:3(5Z,8Z,11Z)-O(14R,15S)/24:1(15Z)); PC(20:3(5Z,8Z,11Z)-O(14R,15S)/2:0); PC(20:3(5Z,8Z,11Z)-O(14R,15S)/DiMe(11,3)); PC(20:3(5Z,8Z,11Z)-O(14R,15S)/DiMe(11,5)); PC(20:3(5Z,8Z,11Z)-O(14R,15S)/DiMe(13,5)); PC(20:3(5Z,8Z,11Z)-O(14R,15S)/DiMe(9,3)); PC(20:3(5Z,8Z,11Z)-O(14R,15S)/DiMe(9,5)); PC(20:3(5Z,8Z,11Z)-O(14R,15S)/P-16:0); PC(20:3(5Z,8Z,11Z)-O(14R,15S)/P-18:0); PC(20:3(5Z,8Z,11Z)-O(14R,15S)/P-18:1(11Z)); PC(20:3(5Z,8Z,11Z)-O(14R,15S)/P-18:1(9Z)); PC(20:3(5Z,8Z,11Z)/18:1(12Z)-2OH(9,10)); PC(20:3(5Z,8Z,11Z)/18:1(12Z)-O(9S,10R)); PC(20:3(5Z,8Z,11Z)/18:1(9Z)-O(12,13)); PC(20:3(5Z,8Z,11Z)/18:2(10E,12Z)+=O(9)); PC(20:3(5Z,8Z,11Z)/18:2(9Z,11E)+=O(13)); PC(20:3(5Z,8Z,11Z)/18:3(10,12,15)-OH(9)); PC(20:3(5Z,8Z,11Z)/18:3(9,11,15)-OH(13)); PC(20:3(5Z,8Z,11Z)/20:3(5Z,11Z,14Z)-O(8,9)); PC(20:3(5Z,8Z,11Z)/20:3(5Z,8Z,11Z)-O(14R,15S)); PC(20:3(5Z,8Z,11Z)/20:3(5Z,8Z,14Z)-O(11S,12R)); PC(20:3(5Z,8Z,11Z)/20:3(6,8,11)-OH(5)); PC(20:3(5Z,8Z,11Z)/20:3(8Z,11Z,14Z)-2OH(5,6)); PC(20:3(5Z,8Z,11Z)/20:3(8Z,11Z,14Z)-O(5,6)); PC(20:3(5Z,8Z,11Z)/20:4(5E,8Z,12Z,14Z)-OH(11R)); PC(20:3(5Z,8Z,11Z)/20:4(5Z,7E,11Z,14Z)-OH(9)); PC(20:3(5Z,8Z,11Z)/20:4(5Z,8Z,10E,14Z)-OH(12S)); PC(20:3(5Z,8Z,11Z)/20:4(5Z,8Z,11Z,13E)+=O(15)); PC(20:3(5Z,8Z,11Z)/20:4(5Z,8Z,11Z,13E)-OH(15S)); PC(20:3(5Z,8Z,11Z)/20:4(5Z,8Z,11Z,14Z)-OH(16R)); PC(20:3(5Z,8Z,11Z)/20:4(5Z,8Z,11Z,14Z)-OH(17)); PC(20:3(5Z,8Z,11Z)/20:4(5Z,8Z,11Z,14Z)-OH(18R)); PC(20:3(5Z,8Z,11Z)/20:4(5Z,8Z,11Z,14Z)-OH(19S)); PC(20:3(5Z,8Z,11Z)/20:4(5Z,8Z,11Z,14Z)-OH(20)); PC(20:3(5Z,8Z,11Z)/20:4(6E,8Z,11Z,13E)-2OH(5S,15S)); PC(20:3(5Z,8Z,11Z)/20:4(6E,8Z,11Z,14Z)+=O(5)); PC(20:3(5Z,8Z,11Z)/20:4(6E,8Z,11Z,14Z)-OH(5S)); PC(20:3(5Z,8Z,11Z)/20:4(6Z,8E,10E,14Z)-2OH(5S,12R)); PC(20:3(5Z,8Z,11Z)/20:4(7E,9E,11Z,13E)-3OH(5S,6R,15S)); PC(20:3(5Z,8Z,11Z)/20:4(8Z,11Z,14Z,17Z)-2OH(5S,6R)); PC(20:3(5Z,8Z,11Z)/20:5(5Z,8Z,10E,14Z,17Z)-OH(12)); PC(20:3(5Z,8Z,11Z)/20:5(5Z,8Z,11Z,14Z,16E)-OH(18)); PC(20:3(5Z,8Z,11Z)/20:5(5Z,8Z,11Z,14Z,16E)-OH(18R)); PC(20:3(5Z,8Z,11Z)/20:5(6E,8Z,11Z,14Z,17Z)-OH(5)); PC(20:3(5Z,8Z,11Z)/20:5(7Z,9Z,11E,13E,17Z)-3OH(5,6,15)); PC(20:3(5Z,8Z,11Z)/22:5(4Z,7Z,10Z,13Z,19Z)-O(16,17)); PC(20:3(5Z,8Z,11Z)/22:6(4Z,7Z,10Z,12E,16Z,19Z)-OH(14)); PC(20:3(5Z,8Z,11Z)/22:6(4Z,7Z,10Z,13E,15E,19Z)-OH(17)); PC(20:3(5Z,8Z,11Z)/22:6(4Z,7Z,11E,13Z,15E,19Z)-2OH(10S,17)); PC(20:3(5Z,8Z,11Z)/22:6(4Z,8Z,10Z,13Z,16Z,19Z)-OH(7)); PC(20:3(5Z,8Z,11Z)/22:6(5Z,7Z,10Z,13Z,16Z,19Z)-OH(4)); PC(20:3(5Z,8Z,11Z)/22:6(5Z,8E,10Z,13Z,15E,19Z)-2OH(7S, 17S)); PC(20:3(5Z,8Z,11Z)/5-iso PGF2VI); PC(20:3(5Z,8Z,11Z)/6 keto-PGF1alpha); PC(20:3(5Z,8Z,11Z)/LTE4); PC(20:3(5Z,8Z,11Z)/PGD1); PC(20:3(5Z,8Z,11Z)/PGD2); PC(20:3(5Z,8Z,11Z)/PGE1); PC(20:3(5Z,8Z,11Z)/PGE2); PC(20:3(5Z,8Z,11Z)/PGF1alpha); PC(20:3(5Z,8Z,11Z)/PGF2alpha); PC(20:3(5Z,8Z,11Z)/PGJ2); PC(20:3(5Z,8Z,11Z)/TXB2); PC(20:3(5Z,8Z,14Z)-O(11S,12R)/14:0); PC(20:3(5Z,8Z,14Z)-O(11S,12R)/14:1(9Z)); PC(20:3(5Z,8Z,14Z)-O(11S,12R)/15:0); PC(20:3(5Z,8Z,14Z)-O(11S,12R)/16:0); PC(20:3(5Z,8Z,14Z)-O(11S,12R)/16:1(9Z)); PC(20:3(5Z,8Z,14Z)-O(11S,12R)/17:0); PC(20:3(5Z,8Z,14Z)-O(11S,12R)/18:0); PC(20:3(5Z,8Z,14Z)-O(11S,12R)/18:1(11Z)); PC(20:3(5Z,8Z,14Z)-O(11S,12R)/18:1(9Z)); PC(20:3(5Z,8Z,14Z)-O(11S,12R)/18:2(9Z,12Z)); PC(20:3(5Z,8Z,14Z)-O(11S,12R)/18:3(6Z,9Z,12Z)); PC(20:3(5Z,8Z,14Z)-O(11S,12R)/18:3(9Z,12Z,15Z))